Cysteine and methionine metabolism in Fructilactobacillus sanfranciscensis
Subsystem of Lactobacillus sanfranciscensis DSM 20451 (Tjmoutinho/Lactobacillus), a genome-scale metabolic model of Fructilactobacillus sanfranciscensis. It holds 6 reactions and 7 genes.
The model file names no subsystems; reactions are grouped by the subsystem or pathway that their identifiers have in BiGG, VMH, KEGG or MetaCyc, so a group may be only a fragment of its pathway.

- H2O + 5-Methylthioadenosine <-> Adenine + 5-Methylthio-D-ribose in the cytosol. Methylthioadenosine methylthioribohydrolase (EC 3.2.2.16, 3.2.2.9), encoded by 1423800_._3_._peg_._130 and 1423800_._3_._peg_._130.
- H2O + S-Adenosyl-homocysteine <-> Adenine + S-Ribosylhomocysteine in the cytosol. S-Adenosyl-L-homocysteine homocysteinylribohydrolase (EC 3.2.2.9), encoded by 1423800_._3_._peg_._130 and 1423800_._3_._peg_._130.
- NAD + 3-Mercaptolactate <-> NADH + H+ + Mercaptopyruvate in the cytosol. 3-Mercaptolactate:NAD+ oxidoreductase (EC 1.1.1.27), encoded by 1423800_._3_._peg_._172 or 1423800_._3_._peg_._222 or 1423800_._3_._peg_._309.
- L-Glutamate + 4-methylthio 2-oxobutyrate <-> 2-Oxoglutarate + L-Methionine in the cytosol. 2-keto-4-methylthiobutyrate transamination (EC 2.6.1.5, 2.6.1.57), encoded by 1423800_._3_._peg_._1004.
- H2O + ATP + L-Methionine -> Phosphate + PPi + S-Adenosyl-L-methionine + H+ in the cytosol. ATP:L-methionine S-adenosyltransferase (EC 2.5.1.6), encoded by 1423800_._3_._peg_._1142.
- S-Adenosyl-L-methionine + Homocysteine -> S-Adenosyl-homocysteine + L-Methionine + H+ in the cytosol. S-Adenosyl-L-methionine:L-homocysteine S-methyltransferase (EC 2.1.1.10), encoded by 1423800_._3_._peg_._173.

Genes: 1423800_._3_._peg_._130, 1423800_._3_._peg_._173, 1423800_._3_._peg_._1142, 1423800_._3_._peg_._172, 1423800_._3_._peg_._222, 1423800_._3_._peg_._309, 1423800_._3_._peg_._1004